One subsystem of Model Exported from COBRA Toolbox (emilpaulitz/PCM), a genome-scale metabolic model of Arabidopsis thaliana: 3 reactions and 4 genes.

1. L-cysteinylglycine dipeptidase, EC 3.4.11.1, 3.4.11.2, 3.4.11.23, 3.4.13.-
   H2O, water + Cys-Gly => Glycine + Cysteine  (chloroplast)
   Genes: AT4G30910 [At4g30910] or LAP2 [At4g30920]
   Note: Imported from aragem model, gpr from Uniprot

2. gamma-L-glutamyl-L-cysteine:glycine ligase (ADP-forming), EC 6.3.2.3
   Adenosine 5-triphosphate + Glycine + gamma-L-Glutamyl-L-cysteine => Adenosine 5-diphosphate + Orthophosphate + Glutathione + 2 H+, proton  (chloroplast)
   Genes: GSH2 [At5g27380]
   Note: Imported from aragem model, gpr from Uniprot

3. L-glutamate:L-cysteine gamma-ligase (ADP-forming), EC 6.3.2.2
   Adenosine 5-triphosphate + Glutamate + Cysteine => Adenosine 5-diphosphate + Orthophosphate + gamma-L-Glutamyl-L-cysteine  (chloroplast)
   Genes: LOC104441749

Genes: LOC104441749, GSH2, AT4G30910, LAP2

Subsystem: MetaCyc:gamma-glutamyl cycle (plant pathway)